One subsystem of UACC_62_Zielinski_2017_core (PhysiCelldFBA/dfba_sbml_models), a genome-scale metabolic model of Homo sapiens: 15 reactions and 14 genes.
The model file names no subsystems; reactions are grouped by the subsystem or pathway that their identifiers have in BiGG, VMH, KEGG or MetaCyc, so a group may be only a fragment of its pathway.

- 4,4-dimethylzymosterol + 3 H+ + 3 NADPH + 3 O2 => 4-Methylzymosterol intermediate 1 + 4 H2O + 3 NADP+ in the endoplasmic reticulum. C-4 sterol methyl oxidase (4,4-dimethylzymosterol), encoded by MSMO1.
- 4-Methylzymosterol intermediate 1 + NADP+ => 4-Methylzymosterol intermediate 2 + CO2 + H+ + NADPH in the endoplasmic reticulum. C-3 sterol dehydrogenase (4-methylzymosterol), encoded by NSDHL.
- 4-Methylzymosterol intermediate 2 + NADP+ + O2 => CO2 + H+ + NADPH + zymosterol intermediate 2 in the endoplasmic reticulum. C-4 methyl sterol oxidase, encoded by NSDHL.
- H+ + NADPH + zymosterol intermediate 2 => NADP+ + zymosterol in the endoplasmic reticulum. C-3 sterol keto reductase (zymosterol), encoded by HSD17B4.
- zymosterol => Cholesta-7,24-dien-3beta-ol in the endoplasmic reticulum. 3-beta-hydroxysteroid-delta(8),delta(7)-isomerase (EC 5.3.3.5), encoded by EBP.
- Cholesta-7,24-dien-3beta-ol + FADH2 + H+ => FAD + 5alpha-Cholest-7-en-3beta-ol in the endoplasmic reticulum. 24-dehydrocholesterol reductase [Precursor], encoded by DHCR24.
- H+ + 5alpha-Cholest-7-en-3beta-ol + NADPH + O2 => 7-Dehydrocholesterol + 2 H2O + NADP+ in the endoplasmic reticulum. Lathosterol oxidase (EC 1.14.21.6), encoded by SC5D.
- 7-Dehydrocholesterol + H+ + NADPH => Cholesterol + NADP+ in the endoplasmic reticulum. 7-dehydrocholesterol reductase (EC 1.3.1.21), encoded by DHCR7.
- R group 1 Coenzyme A homo sapiens + Cholesterol => CoA + cholesterol ester in the endoplasmic reticulum. sterol O-acyltransferase (acyl-Coenzyme A: cholesterol acyltransferase) 1, encoded by SOAT1.
- Dimethylallyl diphosphate + Isopentenyl diphosphate => Geranyl diphosphate + Diphosphate in the peroxisome. dimethylallyltranstransferase (EC 2.5.1.1), encoded by FDPS.
- Geranyl diphosphate + Isopentenyl diphosphate => Farnesyl diphosphate + Diphosphate in the peroxisome. geranyltranstransferase (EC 2.5.1.10), encoded by FDPS.
- Hydroxymethylglutaryl-CoA => Acetoacetate + Acetyl-CoA in the mitochondrion. hydroxymethylglutaryl-CoA lyase (EC 4.1.3.4), encoded by HMGCL or HMGCLL1.
- 2 H+ + Lanosterol + 3 NADPH + 3 O2 => 4,4-dimethylcholesta-8,14,24-trienol + Formate + 4 H2O + 3 NADP+ in the endoplasmic reticulum. cytochrome P450 lanosterol 14-alpha-demethylase, encoded by CYP51A1.
- 2 Farnesyl diphosphate + H+ + NADPH => NADP+ + 2 Diphosphate + Squalene in the endoplasmic reticulum. Squalene synthase (EC 2.5.1.21), encoded by FDFT1.
- H+ + NADPH + O2 + Squalene => (S)-Squalene-2,3-epoxide + H2O + NADP+ in the endoplasmic reticulum. Squalene epoxidase, endoplasmic reticular (NADP) (EC 1.14.13.132, 1.14.14.17, 1.14.99.7), encoded by SQLE.

Subsystem: Cholesterol metabolism